One subsystem of iGC535_Chlorobenzene (abzuniga22/gem3), a genome-scale metabolic model of Nitrosomonas europaea: 4 reactions and 4 genes.

reaction | equation | compartment | EC | gene rule | PMID
Glucose-1-phosphate thymidylyltransferase | DTTP + D-Glucose 1-phosphate + H+ → DTDPglucose + Diphosphate | cytosol | 2.7.7.24 | ALW85_RS03540 | -
DTDPglucose 4,6-dehydratase | DTDPglucose → DTDP-4-dehydro-6-deoxy-D-glucose + H2O | cytosol | 4.2.1.46 | ALW85_RS02480 | -
DTDP-4-dehydrorhamnose 3,5-epimerase | DTDP-4-dehydro-6-deoxy-D-glucose → DTDP-4-dehydro-6-deoxy-L-mannose | cytosol | 5.1.3.13 | ALW85_RS03545 | -
DTDP-4-dehydrorhamnose reductase | DTDP-4-dehydro-6-deoxy-L-mannose + H+ + Nicotinamide adenine dinucleotide phosphate - reduced → DTDP-L-rhamnose + Nicotinamide adenine dinucleotide phosphate | cytosol | 1.1.1.133 | ALW85_RS05335 | -

Subsystem: Polyketide sugar unit biosynthesis